One subsystem of Parageobacillus_toebii_MAG_02_testmultiplegenomes (TheMEMOLab/SalmonMicrobialGenomeAtlas_SMGA), a genome-scale metabolic model of Parageobacillus toebii: 23 reactions and 31 genes.
The model file names no subsystems; reactions are grouped by the subsystem or pathway that their identifiers have in BiGG, VMH, KEGG or MetaCyc, so a group may be only a fragment of its pathway.

- H2O + 3 H+ + Allophanate → 2 CO2 + 2 Ammonium in the cytosol. urea 1 carboxylate amidohydrolase (EC 3.5.1.54), encoded by Parageobacillus_toebii_MAG_02__testmultiplegenomes.RAST.CDS.1433 and Parageobacillus_toebii_MAG_02__testmultiplegenomes.RAST.CDS.2970.
- H2O + L-Arginine → Ornithine + Urea in the cytosol. L Arginine amidinohydrolase (EC 3.5.3.1), encoded by Parageobacillus_toebii_MAG_02__testmultiplegenomes.RAST.CDS.1322.
- 2-Oxoglutarate + Ornithine ⇌ L-Glutamate + L-Glutamate 5-semialdehyde in the cytosol. L Ornithine 2 oxo acid aminotransferase (EC 2.6.1.13), encoded by Parageobacillus_toebii_MAG_02__testmultiplegenomes.RAST.CDS.41 or Parageobacillus_toebii_MAG_02__testmultiplegenomes.RAST.CDS.2428.
- H2O + NAD+ + L-Glutamate 5-semialdehyde → 2 H+ + NADH + L-Glutamate in the cytosol. L Glutamate 5 semialdehyde NAD plus oxidoreductase (EC 1.2.1.88, 1.5.1.12), encoded by Parageobacillus_toebii_MAG_02__testmultiplegenomes.RAST.CDS.2427 or Parageobacillus_toebii_MAG_02__testmultiplegenomes.RAST.CDS.88.
- ATP + L-Glutamate → ADP + L-Glutamate 5-phosphate in the cytosol. ATP L glutamate 5 phosphotransferase (EC 2.7.2.11), encoded by Parageobacillus_toebii_MAG_02__testmultiplegenomes.RAST.CDS.881.
- H+ + NADPH + L-Glutamate 5-phosphate → Phosphate + NADP+ + L-Glutamate 5-semialdehyde in the cytosol. L glutamate 5 semialdehyde NADP plus 5 oxidoreductase phosphorylating (EC 1.2.1.41), encoded by Parageobacillus_toebii_MAG_02__testmultiplegenomes.RAST.CDS.882 or Parageobacillus_toebii_MAG_02__testmultiplegenomes.RAST.CDS.375.
- L-Glutamate 5-semialdehyde → H2O + H+ + 1-Pyrroline-5-carboxylate in the cytosol. R03314, encoded by unknown gene.
- NAD+ + L-Proline ⇌ 2 H+ + NADH + 1-Pyrroline-5-carboxylate in the cytosol. L Proline NAD plus 5 oxidoreductase (EC 1.5.1.2), encoded by Parageobacillus_toebii_MAG_02__testmultiplegenomes.RAST.CDS.1683.
- NADP+ + L-Proline ⇌ 2 H+ + NADPH + 1-Pyrroline-5-carboxylate in the cytosol. L Proline NADP plus 5 oxidoreductase (EC 1.5.1.2), encoded by Parageobacillus_toebii_MAG_02__testmultiplegenomes.RAST.CDS.668 or Parageobacillus_toebii_MAG_02__testmultiplegenomes.RAST.CDS.1683.
- FAD + L-Proline ⇌ FADH2 + 1-Pyrroline-5-carboxylate in the cytosol. Proline dehydrogenase (EC 1.5.99.8), encoded by Parageobacillus_toebii_MAG_02__testmultiplegenomes.RAST.CDS.950.
- L-Glutamate + Acetyl-CoA → H+ + CoA + N-Acetyl-L-glutamate in the cytosol. acetyl CoA L glutamate N acetyltransferase (EC 2.3.1.1), encoded by Parageobacillus_toebii_MAG_02__testmultiplegenomes.RAST.CDS.2092 or (Parageobacillus_toebii_MAG_02__testmultiplegenomes.RAST.CDS.530 or Parageobacillus_toebii_MAG_02__testmultiplegenomes.RAST.CDS.1784 or Parageobacillus_toebii_MAG_02__testmultiplegenomes.RAST.CDS.2974 or Parageobacillus_toebii_MAG_02__testmultiplegenomes.RAST.CDS.1845 or Parageobacillus_toebii_MAG_02__testmultiplegenomes.RAST.CDS.3202).
- L-Glutamate + N2-Acetyl-L-ornithine ⇌ N-Acetyl-L-glutamate + Ornithine in the cytosol. N2 Acetyl L ornithine L glutamate N acetyltransferase (EC 2.3.1.35), encoded by Parageobacillus_toebii_MAG_02__testmultiplegenomes.RAST.CDS.2092.
- ATP + N-Acetyl-L-glutamate ⇌ ADP + N-Acetyl-L-glutamyl 5-phosphate in the cytosol. ATP N acetyl L glutamate 5 phosphotransferase (EC 2.7.2.8), encoded by Parageobacillus_toebii_MAG_02__testmultiplegenomes.RAST.CDS.2093.
- H+ + NADPH + N-Acetyl-L-glutamyl 5-phosphate → Phosphate + NADP+ + N-Acetyl-L-glutamate 5-semialdehyde in the cytosol. N acetyl L glutamate 5 semialdehyde NADP plus 5 oxidoreductase phosphrylating (EC 1.2.1.38), encoded by Parageobacillus_toebii_MAG_02__testmultiplegenomes.RAST.CDS.2091.
- 2-Oxoglutarate + N2-Acetyl-L-ornithine ⇌ L-Glutamate + N-Acetyl-L-glutamate 5-semialdehyde in the cytosol. N2 Acetyl L ornithine 2 oxoglutarate aminotransferase (EC 2.6.1.11), encoded by Parageobacillus_toebii_MAG_02__testmultiplegenomes.RAST.CDS.2094.
- Ornithine → Ammonium + L-Proline in the cytosol. L ornithine ammonia lyase cyclizing L proline forming (EC 4.3.1.12), encoded by Parageobacillus_toebii_MAG_02__testmultiplegenomes.RAST.CDS.452.
- Carbamoyl phosphate + Ornithine → H+ + Phosphate + L-Citrulline in the cytosol. Carbamoyl phosphate L ornithine carbamoyltransferase (EC 2.1.3.3), encoded by Parageobacillus_toebii_MAG_02__testmultiplegenomes.RAST.CDS.2097.
- H+ + L-Arginine → CO2 + Agmatine in the cytosol. L arginine carboxy lyase agmatine forming (EC 4.1.1.19), encoded by Parageobacillus_toebii_MAG_02__testmultiplegenomes.RAST.CDS.864.
- H2O + Agmatine → Urea + Putrescine in the cytosol. Agmatine amidinohydrolase (EC 3.5.3.11), encoded by Parageobacillus_toebii_MAG_02__testmultiplegenomes.RAST.CDS.1432.
- H2O + NADP+ + 4-Aminobutanal → 2 H+ + NADPH + 4-Aminobutanoate in the cytosol. 4 Aminobutyraldehyde NAD plus oxidoreductase (EC 1.2.1.3), encoded by Parageobacillus_toebii_MAG_02__testmultiplegenomes.RAST.CDS.1098 or Parageobacillus_toebii_MAG_02__testmultiplegenomes.RAST.CDS.108 or Parageobacillus_toebii_MAG_02__testmultiplegenomes.RAST.CDS.1208.
- H2O + NAD+ + 4-Aminobutanal → 2 H+ + NADH + 4-Aminobutanoate in the cytosol. 4 aminobutanal NAD plus 1 oxidoreductase (EC 1.2.1.-, 1.2.1.19, 1.2.1.3), encoded by Parageobacillus_toebii_MAG_02__testmultiplegenomes.RAST.CDS.1098 or Parageobacillus_toebii_MAG_02__testmultiplegenomes.RAST.CDS.108 or Parageobacillus_toebii_MAG_02__testmultiplegenomes.RAST.CDS.1208.
- H2O + 4 Guanidinobutanamide → Ammonium + 4gubut in the cytosol. 4 Guanidinobutanamide amidohydrolase (EC 3.5.1.4), encoded by Parageobacillus_toebii_MAG_02__testmultiplegenomes.RAST.CDS.1602.
- ATP + 2 H2O + methhydntn → 2 H+ + ADP + Phosphate + ncbmlscn in the cytosol. N Methylimidazolidine 2 4 dione amidohydrolase ATP hydrolysing (EC 3.5.2.14), encoded by Parageobacillus_toebii_MAG_02__testmultiplegenomes.RAST.CDS.403.

Genes: Parageobacillus_toebii_MAG_02__testmultiplegenomes.RAST.CDS.1433, Parageobacillus_toebii_MAG_02__testmultiplegenomes.RAST.CDS.2970, Parageobacillus_toebii_MAG_02__testmultiplegenomes.RAST.CDS.881, Parageobacillus_toebii_MAG_02__testmultiplegenomes.RAST.CDS.2427, Parageobacillus_toebii_MAG_02__testmultiplegenomes.RAST.CDS.88, Parageobacillus_toebii_MAG_02__testmultiplegenomes.RAST.CDS.2092, Parageobacillus_toebii_MAG_02__testmultiplegenomes.RAST.CDS.530, Parageobacillus_toebii_MAG_02__testmultiplegenomes.RAST.CDS.1784, Parageobacillus_toebii_MAG_02__testmultiplegenomes.RAST.CDS.2974, Parageobacillus_toebii_MAG_02__testmultiplegenomes.RAST.CDS.1845, Parageobacillus_toebii_MAG_02__testmultiplegenomes.RAST.CDS.3202, Parageobacillus_toebii_MAG_02__testmultiplegenomes.RAST.CDS.1322, Parageobacillus_toebii_MAG_02__testmultiplegenomes.RAST.CDS.864, Parageobacillus_toebii_MAG_02__testmultiplegenomes.RAST.CDS.41, Parageobacillus_toebii_MAG_02__testmultiplegenomes.RAST.CDS.2428, Parageobacillus_toebii_MAG_02__testmultiplegenomes.RAST.CDS.452, Parageobacillus_toebii_MAG_02__testmultiplegenomes.RAST.CDS.1432, Parageobacillus_toebii_MAG_02__testmultiplegenomes.RAST.CDS.1683, Parageobacillus_toebii_MAG_02__testmultiplegenomes.RAST.CDS.668, Parageobacillus_toebii_MAG_02__testmultiplegenomes.RAST.CDS.2097, Parageobacillus_toebii_MAG_02__testmultiplegenomes.RAST.CDS.1098, Parageobacillus_toebii_MAG_02__testmultiplegenomes.RAST.CDS.108, Parageobacillus_toebii_MAG_02__testmultiplegenomes.RAST.CDS.1208, Parageobacillus_toebii_MAG_02__testmultiplegenomes.RAST.CDS.2094, Parageobacillus_toebii_MAG_02__testmultiplegenomes.RAST.CDS.2093, Parageobacillus_toebii_MAG_02__testmultiplegenomes.RAST.CDS.1602, Parageobacillus_toebii_MAG_02__testmultiplegenomes.RAST.CDS.403, Parageobacillus_toebii_MAG_02__testmultiplegenomes.RAST.CDS.882, Parageobacillus_toebii_MAG_02__testmultiplegenomes.RAST.CDS.375, Parageobacillus_toebii_MAG_02__testmultiplegenomes.RAST.CDS.2091, Parageobacillus_toebii_MAG_02__testmultiplegenomes.RAST.CDS.950

Subsystem: Arginine and proline metabolism